One subsystem of Lactobacillus rhamnosus strain 40f (Tjmoutinho/Lactobacillus), a genome-scale metabolic model of Lacticaseibacillus rhamnosus: 8 reactions and 17 genes.
The model file names no subsystems; reactions are grouped by the subsystem or pathway that their identifiers have in BiGG, VMH, KEGG or MetaCyc, so a group may be only a fragment of its pathway.

- ATP + L-Fucose ⇌ ADP + H+ + L-Fucose 1-phosphate in the cytosol. ATP:6-deoxy-L-galactose 1-phosphotransferase (EC 2.7.1.52), encoded by 47715__SBML_DOTcSBML_DOT__peg_._2423.
- ATP + D-Fructose ⇌ ADP + H+ + D-fructose-1-phosphate in the cytosol. ATP:D-fructose 1-phosphotransferase (EC 2.7.1.3), encoded by 47715__SBML_DOTcSBML_DOT__peg_._3049.
- ATP + D-fructose-1-phosphate ⇌ ADP + H+ + D-fructose-1,6-bisphosphate in the cytosol. ATP:D-fructose-1-phosphate 6-phosphotransferase (EC 2.7.1.56), encoded by ((47715__SBML_DOTcSBML_DOT__peg_._1261 or 47715__SBML_DOTcSBML_DOT__peg_._868) and 47715__SBML_DOTcSBML_DOT__peg_._2423) or 47715__SBML_DOTcSBML_DOT__peg_._854.
- D-fructose-1-phosphate ⇌ Glycerone-phosphate + D-Glyceraldehyde in the cytosol. D-Fructose 1-phosphate D-glyceraldehyde-3-phosphate-lyase (EC 4.1.2.13), encoded by 47715__SBML_DOTcSBML_DOT__peg_._2442 or 47715__SBML_DOTcSBML_DOT__peg_._2703 or 47715__SBML_DOTcSBML_DOT__peg_._3233 or 47715__SBML_DOTcSBML_DOT__peg_._691.
- L-Rhamnulose 1-phosphate ⇌ Glycerone-phosphate + L-Lactaldehyde in the cytosol. L-Rhamnulose-1-phosphate lactaldehyde-lyase (EC 4.1.2.19), encoded by (47715__SBML_DOTcSBML_DOT__peg_._1280 or 47715__SBML_DOTcSBML_DOT__peg_._3033 or 47715__SBML_DOTcSBML_DOT__peg_._3034) or 47715__SBML_DOTcSBML_DOT__peg_._678.
- L-Rhamnose ⇌ L-Rhamnulose in the cytosol. L-Rhamnose ketol-isomerase (EC 5.3.1.14), encoded by 47715__SBML_DOTcSBML_DOT__peg_._1281 or 47715__SBML_DOTcSBML_DOT__peg_._1281.
- ATP + L-Rhamnulose ⇌ ADP + H+ + L-Rhamnulose 1-phosphate in the cytosol. ATP:L-rhamnulose 1-phosphotransferase (EC 2.7.1.5), encoded by 47715__SBML_DOTcSBML_DOT__peg_._1283 or 47715__SBML_DOTcSBML_DOT__peg_._2848.
- D-mannose-6-phosphate ⇌ D-Mannose1-phosphate in the cytosol. D-Mannose 6-phosphate 1,6-phosphomutase (EC 5.4.2.8), encoded by 47715__SBML_DOTcSBML_DOT__peg_._584.

Subsystem: Fructose and mannose metabolism